One subsystem of Path2Models BMID000000140713, a genome-scale metabolic model of Desulfovibrio desulfuricans (strain ATCC 27774 / DSM 6949): 1 reaction and 1 gene.
The model assigns no subsystems; reactions are grouped by the KEGG pathway of their KEGG reaction, so a group may be only a fragment of its pathway. Arrows are two-way because the pipeline did not curate directions.

- Dimethylallyl diphosphate + polynucleotide ⇌ diphosphate(3-) + tRNA containing 6-isopentenyladenosine in the intracellular. delta2-isopentenyl-diphosphate:tRNA isopentenyltransferase (EC 2.5.1.75, 2.5.1.8), encoded by Ddes_2036.

Subsystem: Zeatin biosynthesis